Lactobacillus brevis strain ZG1 (Tjmoutinho/Lactobacillus): Purine metabolism
Organism: Levilactobacillus brevis
55 reactions and 36 genes.
The model file names no subsystems; reactions are grouped by the subsystem or pathway that their identifiers have in BiGG, VMH, KEGG or MetaCyc, so a group may be only a fragment of its pathway.

reaction | equation | compartment | EC | gene rule | PMID
ATP phosphohydrolase (protein-secreting) | H2O + ATP -> ADP + Phosphate + H+ | cytosol | 3.6.1.15, 3.6.1.3, 3.6.1.5 | 1580_._170_._peg_._529 or 1580_._170_._peg_._984 | -
Adenosine 3',5'-phosphate 5'-nucleotidohydrolase | H2O + cAMP <-> AMP + H+ | cytosol | 3.1.4.17, 3.1.4.53 | 1580_._170_._peg_._194 | -
guanosine-3',5'-bis(diphosphate) 3'-diphosphohydrolase | H2O + Guanosine 3',5'-bis(diphosphate) -> PPi + GDP | cytosol | 3.1.7.2 | 1580_._170_._peg_._1911 | -
ATP:AMP phosphotransferase | ATP + AMP + H+ <-> 2 ADP | cytosol | 2.7.4.3 | 1580_._170_._peg_._612 | -
rxn04457 | 5-Hydroxy-2-oxo-4-ureido-2,5-dihydro-1H-imidazole-5-carboxylate -> CO2 + (R)-Allantoin | cytosol | - | - | -
Guanosine 3',5'-cyclic phosphate 5'-nucleotidohydrolase | H2O + cGMP <-> H+ + GMP | cytosol | 3.1.4.17, 3.1.4.35 | 1580_._170_._peg_._194 | -
inosine-5'-phosphate:NADP+ oxidoreductase (aminating) | NADP + NH3 + IMP <-> NADPH + 2 H+ + GMP | cytosol | 1.6.6.8, 1.7.1.7 | 1580_._170_._peg_._1595 | -
Guanosine 5'-monophosphate phosphohydrolase | H2O + GMP -> Phosphate + Guanosine | cytosol | 3.1.3.5 | 1580_._170_._peg_._2082 | -
guanosine:phosphate alpha-D-ribosyltransferase | Phosphate + Guanosine <-> Guanine + Ribose 1-phosphate | cytosol | 2.4.2.1, 2.4.2.15 | 1580_._170_._peg_._680 | -
GMP:diphosphate 5-phospho-alpha-D-ribosyltransferase | PRPP + Guanine -> PPi + H+ + GMP | cytosol | 2.4.2.22, 2.4.2.7, 2.4.2.8 | 1580_._170_._peg_._895 | -
ATP:GMP phosphotransferase | ATP + H+ + GMP <-> ADP + GDP | cytosol | 2.7.4.8 | 1580_._170_._peg_._1479 or 1580_._170_._peg_._1479 | -
Deoxyguanosine:orthophosphate ribosyltransferase | Phosphate + Deoxyguanosine <-> Guanine + deoxyribose-1-phosphate | cytosol | 2.4.2.1, 2.4.2.4 | 1580_._170_._peg_._680 | -
Guanine aminohydrolase | H2O + H+ + Guanine -> NH3 + XAN | cytosol | 3.5.4.3 | 1580_._170_._peg_._1554 or 1580_._170_._peg_._1652 | -
Xanthosine ribohydrolase | H2O + Xanthosine <-> D-Ribose + XAN | cytosol | 3.2.2.1, 3.2.2.8 | 1580_._170_._peg_._270 or 1580_._170_._peg_._472 or 1580_._170_._peg_._755 | -
Adenosine ribohydrolase | H2O + Adenosine <-> D-Ribose + Adenine | cytosol | 3.2.2.1, 3.2.2.7, 3.2.2.8 | 1580_._170_._peg_._270 or 1580_._170_._peg_._472 or 1580_._170_._peg_._755 | -
Inosine ribohydrolase | H2O + Inosine <-> D-Ribose + HYXN | cytosol | 3.2.2.1, 3.2.2.2, 3.2.2.8 | 1580_._170_._peg_._270 or 1580_._170_._peg_._472 or 1580_._170_._peg_._755 | -
Guanosine ribohydrolase | H2O + Guanosine <-> D-Ribose + Guanine | cytosol | 3.2.2.1, 3.2.2.8 | 1580_._170_._peg_._270 or 1580_._170_._peg_._472 or 1580_._170_._peg_._755 | -
IMP:diphosphate phospho-D-ribosyltransferase | PRPP + HYXN -> PPi + H+ + IMP | cytosol | 2.4.2.8 | 1580_._170_._peg_._895 | -
IMP:L-aspartate ligase (GDP-forming) | GTP + L-Aspartate + IMP -> Phosphate + GDP + 2 H+ + Adenylosuccinate | cytosol | 6.3.4.4 | 1580_._170_._peg_._1596 | -
N6-(1,2-dicarboxyethyl)AMP AMP-lyase (fumarate-forming) | Adenylosuccinate <-> AMP + Fumarate | cytosol | 4.3.2.2 | 1580_._170_._peg_._1597 or 1580_._170_._peg_._1597 | -
1-(5'-Phosphoribosyl)-5-amino-4-(N-succinocarboxamide)-imidazole AMP-lyase | SAICAR <-> H+ + Fumarate + AICAR | cytosol | 4.3.2.2 | 1580_._170_._peg_._1597 or 1580_._170_._peg_._1597 | -
Inosine 5'-monophosphate phosphohydrolase | H2O + IMP -> Phosphate + Inosine | cytosol | 3.1.3.5, 3.1.3.99 | 1580_._170_._peg_._2082 | -
inosine:phosphate alpha-D-ribosyltransferase | Phosphate + Inosine <-> HYXN + Ribose 1-phosphate | cytosol | 2.4.2.1, 2.4.2.15 | 1580_._170_._peg_._680 | -
Deoxyinosine:orthophosphate ribosyltransferase | Phosphate + Deoxyinosine <-> HYXN + deoxyribose-1-phosphate | cytosol | 2.4.2.1, 2.4.2.4 | 1580_._170_._peg_._680 | -
Deoxyadenosine:orthophosphate ribosyltransferase | Phosphate + Deoxyadenosine <-> Adenine + deoxyribose-1-phosphate | cytosol | 2.4.2.1 | 1580_._170_._peg_._680 | -
AMP:diphosphate phospho-D-ribosyltransferase | PRPP + Adenine -> PPi + AMP + H+ | cytosol | 2.4.2.7, 2.4.2.8 | 1580_._170_._peg_._1976 | -
Adenosine:phosphate alpha-D-ribosyltransferase | Phosphate + Adenosine <-> Adenine + Ribose 1-phosphate | cytosol | 2.4.2.1 | 1580_._170_._peg_._680 | -
urate-3-ribonucleoside:phosphate D-ribosyltransferase | Phosphate + Urate-3-ribonucleoside <-> Urate + Ribose 1-phosphate | cytosol | 2.4.2.16 | 1580_._170_._peg_._682 | -
Xanthosine:orthophosphate ribosyltransferase | Phosphate + Xanthosine <-> XAN + Ribose 1-phosphate | cytosol | 2.4.2.-, 2.4.2.1 | 1580_._170_._peg_._680 | -
XMP:pyrophosphate phosphoribosyltransferase | PRPP + XAN -> PPi + H+ + XMP | cytosol | 2.4.2.22, 2.4.2.8 | 1580_._170_._peg_._895 or 1580_._170_._peg_._643 | -
Xanthosine 5'-phosphate phosphohydrolase | H2O + XMP -> Phosphate + Xanthosine | cytosol | 3.1.3.5 | 1580_._170_._peg_._2082 | -
IMP:NAD+ oxidoreductase | H2O + NAD + IMP <-> NADH + H+ + XMP | cytosol | 1.1.1.205 | 1580_._170_._peg_._185 | -
ATP:GDP phosphotransferase | ATP + GDP <-> ADP + GTP | cytosol | 2.7.4.6 | 1580_._170_._peg_._1966 | -
Adenosine 5'-monophosphate phosphohydrolase | H2O + AMP -> Phosphate + Adenosine | cytosol | 3.1.3.5 | 1580_._170_._peg_._2082 | -
ATP:adenosine 5'-phosphotransferase | ATP + Adenosine <-> ADP + AMP + H+ | cytosol | 2.7.1.20, 2.7.1.74 | 1580_._170_._peg_._1551 | -
Adenosine aminohydrolase | H2O + H+ + Adenosine -> NH3 + Inosine | cytosol | 3.5.4.4 | 1580_._170_._peg_._1652 | -
ATP:IDP phosphotransferase | ATP + IDP <-> ADP + ITP | cytosol | 2.7.4.6 | 1580_._170_._peg_._1966 | -
ADPribose ribophosphohydrolase | H2O + ADPribose -> AMP + 2 H+ + ribose-5-phosphate | cytosol | 3.6.1.-, 3.6.1.13, 3.6.1.21 | 1580_._170_._peg_._2040 | -
Ureidoglycine aminohydrolase | H2O + Ureidoglycine <-> NH3 + Ureidoglycolate | cytosol | 3.5.3.-, 3.5.3.26 | 1580_._170_._peg_._332 or 1580_._170_._peg_._334 | -
2'-Deoxyadenosine 5'-diphosphate:oxidized-thioredoxin 2'-oxidoreductase | ADP + trdrd -> H2O + dADP + trdox | cytosol | 1.17.4.1 | 1580_._170_._peg_._1336 and 1580_._170_._peg_._1337 and 1580_._170_._peg_._2220 | -
ATP:dAMP phosphotransferase | ATP + H+ + dAMP <-> ADP + dADP | cytosol | 2.7.4.11, 2.7.4.3 | 1580_._170_._peg_._612 | -
ATP:dADP phosphotransferase | ATP + dADP <-> ADP + dATP | cytosol | 2.7.4.6 | 1580_._170_._peg_._1966 | -
ATP:GTP 3'-diphosphotransferase | ATP + GTP <-> AMP + 2 H+ + Guanosine 5'-triphosphate,3'-diphosphate | cytosol | 2.7.6.5 | 1580_._170_._peg_._1911 or (1580_._170_._peg_._1727 or 1580_._170_._peg_._888) | -
2',3'-Cyclic AMP 3'-nucleotidohydrolase | H2O + 2',3'-Cyclic AMP -> H+ + 3'-AMP | cytosol | 3.1.4.16 | 1580_._170_._peg_._264 | -
2',3'-Cyclic GMP 3'-nucleotidohydrolase | H2O + 2',3'-Cyclic GMP -> H+ + Gp | cytosol | 3.1.4.16 | 1580_._170_._peg_._264 | -
2'-Deoxyguanosine 5'-diphosphate:oxidized-thioredoxin 2'-oxidoreductase | GDP + trdrd -> H2O + dGDP + trdox | cytosol | 1.17.4.1 | 1580_._170_._peg_._1336 and 1580_._170_._peg_._1337 and 1580_._170_._peg_._2220 | -
ATP:(d)GMP phosphotransferase | ATP + H+ + dGMP <-> ADP + dGDP | cytosol | 2.7.4.12, 2.7.4.8 | 1580_._170_._peg_._1479 or 1580_._170_._peg_._1479 | -
ATP:dGDP phosphotransferase | ATP + dGDP <-> ADP + dGTP | cytosol | 2.7.4.6 | 1580_._170_._peg_._1966 | -
ATP:carbamate phosphotransferase | ATP + CO2 + NH3 <-> ADP + 2 H+ + Carbamoylphosphate | cytosol | 2.7.2.2 | 1580_._170_._peg_._145 or 1580_._170_._peg_._333 | -
rxn03323 | H2O + 2 H+ + 5-Ureido-4-imidazole carboxylate <-> CO2 + NH3 + 5-Amino-4-imidazole carboxylate | cytosol | 3.5.3.- | 1580_._170_._peg_._332 or 1580_._170_._peg_._334 | -
2'-Deoxyguanosine 5'-monophosphate phosphohydrolase | H2O + dGMP -> Phosphate + Deoxyguanosine | cytosol | 3.1.3.5 | 1580_._170_._peg_._2082 | -
ATP:deoxyguanosine 5'-phosphotransferase | ATP + Deoxyguanosine <-> ADP + H+ + dGMP | cytosol | 2.7.1.113 | ((1580_._170_._peg_._2378 or 1580_._170_._peg_._579) and (1580_._170_._peg_._2378 or 1580_._170_._peg_._579)) or (1580_._170_._peg_._2378 or 1580_._170_._peg_._579) | -
ATP:deoxyadenosine 5'-phosphotransferase | ATP + Deoxyadenosine <-> ADP + H+ + dAMP | cytosol | 2.7.1.76 | (1580_._170_._peg_._2378 or 1580_._170_._peg_._579) and (1580_._170_._peg_._2378 or 1580_._170_._peg_._579) | -
2'-Deoxyadenosine 5'-monophosphate phosphohydrolase | H2O + dAMP -> Phosphate + Deoxyadenosine | cytosol | 3.1.3.5 | 1580_._170_._peg_._2082 | -
Deoxyadenosine aminohydrolase | H2O + H+ + Deoxyadenosine -> NH3 + Deoxyinosine | cytosol | 3.5.4.4 | 1580_._170_._peg_._1652 | -

Genes: 1580_._170_._peg_._895, 1580_._170_._peg_._529, 1580_._170_._peg_._984, 1580_._170_._peg_._680, 1580_._170_._peg_._1597, 1580_._170_._peg_._194, 1580_._170_._peg_._1911, 1580_._170_._peg_._1595, 1580_._170_._peg_._612, 1580_._170_._peg_._2082, 1580_._170_._peg_._2378, 1580_._170_._peg_._579, 1580_._170_._peg_._270, 1580_._170_._peg_._472, 1580_._170_._peg_._755, 1580_._170_._peg_._1976, 1580_._170_._peg_._1966, 1580_._170_._peg_._1596, 1580_._170_._peg_._1479, 1580_._170_._peg_._643, 1580_._170_._peg_._2040, 1580_._170_._peg_._332, 1580_._170_._peg_._334, 1580_._170_._peg_._682, 1580_._170_._peg_._1336, 1580_._170_._peg_._1337, 1580_._170_._peg_._2220, 1580_._170_._peg_._1727, 1580_._170_._peg_._888, 1580_._170_._peg_._264, 1580_._170_._peg_._185, 1580_._170_._peg_._1551, 1580_._170_._peg_._145, 1580_._170_._peg_._333, 1580_._170_._peg_._1554, 1580_._170_._peg_._1652